NP_bin_29_pep (JianfengLiu1/Biohydrogen_GEMs_iMeta): Xylan Metabolism
Organism: an organism or community that the file does not name
5 reactions and 4 genes.
The model file names no subsystems; reactions are grouped by the subsystem or pathway that their identifiers have in BiGG, VMH, KEGG or MetaCyc, so a group may be only a fragment of its pathway.

1. Alpha-glucuronidase, de-branching xylan (GLCURS1)
   H2O + Xylan (4 backbone units, 1 glcur side chain) ⇌ D-Glucuronate + Xylotetraose  (cytosol)
   Genes: NP_bin_29_GM001599

2. Exo-xylosidase (XYLOS1)
   3 H2O + Xylotetraose ⇌ 4 D-Xylose  (cytosol)
   Genes: NP_bin_29_GM001555 or NP_bin_29_GM001597

3. Exo-xylosidase (XYLOS2)
   2 H2O + Xylotriose ⇌ 3 D-Xylose  (cytosol)
   Genes: NP_bin_29_GM001555 or NP_bin_29_GM001597

4. Exo-xylosidase (XYLOS3)
   H2O + Xylobiose ⇌ 2 D-Xylose  (cytosol)
   Genes: NP_bin_29_GM001555 or NP_bin_29_GM001597

5. Xylanase (endo-acting) (extracellular) (XYLe)
   H2O + Xylan (8 backbone units, 2 glcur side chain) → 2 Xylan (4 backbone units, 1 glcur side chain)  (extracellular space)
   Genes: NP_bin_29_GM001593